One subsystem of Latilactobacillus_curvatus_ELA204096_testmultiplegenomes (TheMEMOLab/SalmonMicrobialGenomeAtlas_SMGA), a genome-scale metabolic model of Latilactobacillus curvatus: 5 reactions and 4 genes.

1. Cytosine Deaminase, EC 3.5.4.1
   cytosine + Water + proton → Ammonium + uracil  (cytosol)
   Genes: Latilactobacillus_curvatus_ELA204096__testmultiplegenomes.RAST.CDS.1350

2. dCMP deaminase irreversible
   dCMP + Water + proton → dUMP + Ammonium  (cytosol)
   Genes: Latilactobacillus_curvatus_ELA204096__testmultiplegenomes.RAST.CDS.821

3. DUTP Diphosphatase, EC 3.6.1.-, 3.6.1.23, 3.6.1.9
   dUTP + Water → dUMP + proton + Diphosphate  (cytosol)
   Genes: Latilactobacillus_curvatus_ELA204096__testmultiplegenomes.RAST.CDS.465

4. 5-Methylcytosine aminohydrolase
   5-Methylcytosine + Water + proton → Ammonium + Thymine  (cytosol)
   Genes: Latilactobacillus_curvatus_ELA204096__testmultiplegenomes.RAST.CDS.1350

5. 5-Nucleotidase (dCMP), EC 3.1.3.5, 3.1.3.89
   dCMP + Water → Deoxycytidine + hydrogenphosphate  (cytosol)
   Genes: Latilactobacillus_curvatus_ELA204096__testmultiplegenomes.RAST.CDS.355

Genes: Latilactobacillus_curvatus_ELA204096__testmultiplegenomes.RAST.CDS.1350, Latilactobacillus_curvatus_ELA204096__testmultiplegenomes.RAST.CDS.821, Latilactobacillus_curvatus_ELA204096__testmultiplegenomes.RAST.CDS.465, Latilactobacillus_curvatus_ELA204096__testmultiplegenomes.RAST.CDS.355

Subsystem: Pyrimidine catabolism